One subsystem of Path2Models BMID000000141522, a genome-scale metabolic model of Escherichia coli O55:H7 (strain CB9615 / EPEC): 1 reaction and 1 gene.
The model assigns no subsystems; reactions are grouped by the KEGG pathway of their KEGG reaction, so a group may be only a fragment of its pathway. Arrows are two-way because the pipeline did not curate directions.

1. MNXR17580_i, EC 3.2.1.31
   H2O + MNXM9339 <=> D-glucopyranuronate + MNXM9322  (intracellular)
   Genes: G2583_2011

Subsystem: Glycosaminoglycan degradation